Pathway: Peptidoglycan biosynthesis - Enterobacter sp. N18-03635
KEGG pathway enb00550
Organism: Enterobacter sp. N18-03635 (Prokaryotes > Bacteria > Enterobacteria > Enterobacter)
Derived from the reference map by orthology, which does not show that the pathway is active here.
Class: Metabolism > Glycan biosynthesis and metabolism

Peptidoglycan is a macromolecule made of long aminosugar strands cross-linked by short peptides. It forms the cell wall in bacteria surrounding the cytoplasmic membrane. The glycan strands are typically comprised of repeating N-acetylglucosamine (GlcNAc) and N-acetylmuramic acid (MurNAc) disaccharides. Each MurNAc is linked to a peptide of three to five amino acid residues. Disaccharide subunits are first assembled on the cytoplasmic side of the bacterial membrane on a polyisoprenoid anchor (lipid I and II). Polymerization of disaccharide subunits by transglycosylases and cross-linking of glycan strands by transpeptidases occur on the other side of the membrane. Bacterial cell wall biosynthesis inhibitors form a major class of antibiotics.

## Reactions
- UDP-N-acetyl-alpha-D-glucosamine => UDP-N-acetyl-3-(1-carboxyvinyl)-D-glucosamine. Phosphoenolpyruvate + UDP-N-acetyl-alpha-D-glucosamine <=> UDP-N-acetyl-3-(1-carboxyvinyl)-D-glucosamine + Orthophosphate (R00660, EC 2.5.1.7). Catalysed by UDP-N-acetylglucosamine 1-carboxyvinyltransferase: murA (ELK40_20080).
- UDP-N-acetyl-3-(1-carboxyvinyl)-D-glucosamine => UDP-N-acetylmuramate. UDP-N-acetylmuramate + NAD+ <=> UDP-N-acetyl-3-(1-carboxyvinyl)-D-glucosamine + NADH + H+ (R03191, EC 1.3.1.98). Catalysed by UDP-N-acetylmuramate dehydrogenase: ELK40_21525.
- UDP-N-acetylmuramate => UDP-N-acetylmuramoyl-L-alanine. ATP + UDP-N-acetylmuramate + L-Alanine <=> ADP + Orthophosphate + UDP-N-acetylmuramoyl-L-alanine (R03193, EC 6.3.2.8). Catalysed by UDP-N-acetylmuramate--alanine ligase: ELK40_04310.
- UDP-N-acetylmuramoyl-L-alanine => UDP-N-acetylmuramoyl-L-alanyl-D-glutamate. ATP + UDP-N-acetylmuramoyl-L-alanine + D-Glutamate <=> ADP + Orthophosphate + UDP-N-acetylmuramoyl-L-alanyl-D-glutamate (R02783, EC 6.3.2.9). Catalysed by UDP-N-acetylmuramoylalanine--D-glutamate ligase: ELK40_04295.
- UDP-N-acetylmuramoyl-L-alanyl-gamma-D-glutamyl-L-lysine + D-Alanyl-D-alanine => UDPMurNAc(oyl-L-Ala-D-gamma-Glu-L-Lys-D-Ala-D-Ala). ATP + UDP-N-acetylmuramoyl-L-alanyl-gamma-D-glutamyl-L-lysine + D-Alanyl-D-alanine <=> ADP + Orthophosphate + UDPMurNAc(oyl-L-Ala-D-gamma-Glu-L-Lys-D-Ala-D-Ala) (R04573, EC 6.3.2.10). Catalysed by UDP-N-acetylmuramoyl-tripeptide--D-alanyl-D-alanine ligase: ELK40_04285.
- UDPMurNAc(oyl-L-Ala-D-gamma-Glu-L-Lys-D-Ala-D-Ala) + di-trans,poly-cis-Undecaprenyl phosphate => MurAc(oyl-L-Ala-D-gamma-Glu-L-Lys-D-Ala-D-Ala)-diphospho-undecaprenol. UDPMurNAc(oyl-L-Ala-D-gamma-Glu-L-Lys-D-Ala-D-Ala) + di-trans,poly-cis-Undecaprenyl phosphate <=> UMP + MurAc(oyl-L-Ala-D-gamma-Glu-L-Lys-D-Ala-D-Ala)-diphospho-undecaprenol (R05629, EC 2.7.8.13). Catalysed by phospho-N-acetylmuramoyl-pentapeptide-transferase: ELK40_04290.
- MurAc(oyl-L-Ala-D-gamma-Glu-L-Lys-D-Ala-D-Ala)-diphospho-undecaprenol => Undecaprenyl-diphospho-N-acetylmuramoyl-(N-acetylglucosamine)-L-alanyl-gamma-D-glutamyl-L-lysyl-D-alanyl-D-alanine. MurAc(oyl-L-Ala-D-gamma-Glu-L-Lys-D-Ala-D-Ala)-diphospho-undecaprenol + UDP-N-acetyl-alpha-D-glucosamine <=> Undecaprenyl-diphospho-N-acetylmuramoyl-(N-acetylglucosamine)-L-alanyl-gamma-D-glutamyl-L-lysyl-D-alanyl-D-alanine + UDP (R05662, EC 2.4.1.227). Catalysed by UDP-N-acetylglucosamine--N-acetylmuramyl-(pentapeptide) pyrophosphoryl-undecaprenol N-acetylglucosamine transferase: murG (ELK40_04305).
- UDP-N-acetylmuramoyl-L-alanyl-D-glutamate => UDP-N-acetylmuramoyl-L-alanyl-gamma-D-glutamyl-meso-2,6-diaminopimelate. ATP + UDP-N-acetylmuramoyl-L-alanyl-D-glutamate + meso-2,6-Diaminoheptanedioate <=> ADP + Orthophosphate + UDP-N-acetylmuramoyl-L-alanyl-gamma-D-glutamyl-meso-2,6-diaminopimelate (R02788, EC 6.3.2.13). Catalysed by UDP-N-acetylmuramoyl-L-alanyl-D-glutamate--2,6-diaminopimelate ligase: ELK40_04280.
- UDP-N-acetylmuramoyl-L-alanyl-gamma-D-glutamyl-meso-2,6-diaminopimelate + D-Alanyl-D-alanine => UDP-N-acetylmuramoyl-L-alanyl-D-glutamyl-6-carboxy-L-lysyl-D-alanyl-D-alanine. ATP + UDP-N-acetylmuramoyl-L-alanyl-gamma-D-glutamyl-meso-2,6-diaminopimelate + D-Alanyl-D-alanine <=> ADP + Orthophosphate + UDP-N-acetylmuramoyl-L-alanyl-D-glutamyl-6-carboxy-L-lysyl-D-alanyl-D-alanine (R04617, EC 6.3.2.10). Catalysed by UDP-N-acetylmuramoyl-tripeptide--D-alanyl-D-alanine ligase: ELK40_04285.
- UDP-N-acetylmuramoyl-L-alanyl-D-glutamyl-6-carboxy-L-lysyl-D-alanyl-D-alanine + di-trans,poly-cis-Undecaprenyl phosphate => Undecaprenyl-diphospho-N-acetylmuramoyl-L-alanyl-D-glutamyl-meso-2,6-diaminopimeloyl-D-alanyl-D-alanine. UDP-N-acetylmuramoyl-L-alanyl-D-glutamyl-6-carboxy-L-lysyl-D-alanyl-D-alanine + di-trans,poly-cis-Undecaprenyl phosphate <=> UMP + Undecaprenyl-diphospho-N-acetylmuramoyl-L-alanyl-D-glutamyl-meso-2,6-diaminopimeloyl-D-alanyl-D-alanine (R05630, EC 2.7.8.13). Catalysed by phospho-N-acetylmuramoyl-pentapeptide-transferase: ELK40_04290.
- Undecaprenyl-diphospho-N-acetylmuramoyl-L-alanyl-D-glutamyl-meso-2,6-diaminopimeloyl-D-alanyl-D-alanine => Undecaprenyl-diphospho-N-acetylmuramoyl-(N-acetylglucosamine)-L-alanyl-D-glutamyl-meso-2,6-diaminopimeloyl-D-alanyl-D-alanine. Undecaprenyl-diphospho-N-acetylmuramoyl-L-alanyl-D-glutamyl-meso-2,6-diaminopimeloyl-D-alanyl-D-alanine + UDP-N-acetyl-alpha-D-glucosamine <=> Undecaprenyl-diphospho-N-acetylmuramoyl-(N-acetylglucosamine)-L-alanyl-D-glutamyl-meso-2,6-diaminopimeloyl-D-alanyl-D-alanine + UDP (R05032, EC 2.4.1.227). Catalysed by UDP-N-acetylglucosamine--N-acetylmuramyl-(pentapeptide) pyrophosphoryl-undecaprenol N-acetylglucosamine transferase: murG.
- UDP-N-acetyl-3-(1-carboxyvinyl)-D-glucosamine => UDP-N-acetylmuramate. UDP-N-acetylmuramate + NADP+ <=> UDP-N-acetyl-3-(1-carboxyvinyl)-D-glucosamine + NADPH + H+ (R03192, EC 1.3.1.98). Catalysed by UDP-N-acetylmuramate dehydrogenase: ELK40_21525.
- D-Alanine <=> D-Alanyl-D-alanine. ATP + 2 D-Alanine <=> ADP + Orthophosphate + D-Alanyl-D-alanine (R01150, EC 6.3.2.4). Catalysed by D-alanine-D-alanine ligase: ELK40_04315, ELK40_05260.
- trans,trans-Farnesyl diphosphate => di-trans,poly-cis-Undecaprenyl diphosphate. trans,trans-Farnesyl diphosphate + 8 Isopentenyl diphosphate <=> di-trans,poly-cis-Undecaprenyl diphosphate + 8 Diphosphate (R06447, EC 2.5.1.31). Catalysed by undecaprenyl diphosphate synthase: ELK40_04685.
- di-trans,poly-cis-Undecaprenyl diphosphate => di-trans,poly-cis-Undecaprenyl phosphate. di-trans,poly-cis-Undecaprenyl diphosphate + H2O <=> di-trans,poly-cis-Undecaprenyl phosphate + Orthophosphate (R05627, EC 3.6.1.27). Catalysed by undecaprenyl-diphosphatase: ELK40_19470; undecaprenyl-diphosphatase: ELK40_07550.

## Other genes on the map
- ELK40_20170: monofunctional biosynthetic peptidoglycan transglycosylase [K03814; EC 2.4.99.28]
- ELK40_20970: carboxypeptidase/penicillin-binding protein 1A [K05366; EC 2.4.99.28, 3.4.16.4]
- ELK40_04570: bifunctional glycosyl transferase/transpeptidase [K05365; EC 2.4.99.28, 3.4.16.4]
- ELK40_16880: penicillin-binding protein 1C [K05367; EC 2.4.99.28]
- ELK40_06625: penicillin-binding protein 2 [K05515; EC 3.4.16.4]
- ftsI (ELK40_13795): peptidoglycan glycosyltransferase FtsI [K03587; EC 3.4.16.4]
- ftsI (ELK40_04275): peptidoglycan glycosyltransferase FtsI [K03587; EC 3.4.16.4]
- ELK40_07540: serine-type D-Ala-D-Ala carboxypeptidase [K07258; EC 3.4.16.4]
- dacD (ELK40_14750): serine-type D-Ala-D-Ala carboxypeptidase DacD [K07258; EC 3.4.16.4]
- ELK40_06610: serine-type D-Ala-D-Ala carboxypeptidase [K07258; EC 3.4.16.4]
- ELK40_20035: serine-type D-Ala-D-Ala carboxypeptidase [K07259; EC 3.4.16.4, 3.4.21.-]

## Compounds on the reference map, across all species
UDP-N-acetyl-alpha-D-glucosamine; D-Alanine; trans,trans-Farnesyl diphosphate; UDP-N-acetylmuramoyl-L-alanyl-D-glutamate; D-Alanyl-D-alanine; UDP-N-acetylmuramate; UDP-N-acetylmuramoyl-L-alanine; di-trans,poly-cis-Undecaprenyl diphosphate; UDP-N-acetyl-3-(1-carboxyvinyl)-D-glucosamine; UDPMurNAc(oyl-L-Ala-D-gamma-Glu-L-Lys-D-Ala-D-Ala); MurAc(oyl-L-Ala-D-gamma-Glu-L-Lys-D-Ala-D-Ala)-diphospho-undecaprenol; UDP-N-acetylmuramoyl-L-alanyl-gamma-D-glutamyl-meso-2,6-diaminopimelate; UDP-N-acetylmuramoyl-L-alanyl-D-glutamyl-6-carboxy-L-lysyl-D-alanyl-D-alanine; UDP-N-acetylmuramoyl-L-alanyl-gamma-D-glutamyl-L-lysine; Undecaprenyl-diphospho-N-acetylmuramoyl-(N-acetylglucosamine)-L-alanyl-gamma-D-glutamyl-L-lysyl-D-alanyl-D-alanine; Undecaprenyl-diphospho-N-acetylmuramoyl-(N-acetylglucosamine)-L-alanyl-D-isoglutaminyl-L-lysyl-D-alanyl-D-alanine; Undecaprenyl-diphospho-N-acetylmuramoyl-(N-acetylglucosamine)-L-alanyl-D-isoglutaminyl-L-lysyl-(glycyl)5-D-alanyl-D-alanine; Crosslinked peptidoglycan; Undecaprenyl-diphospho-N-acetylmuramoyl-L-alanyl-D-glutamyl-meso-2,6-diaminopimeloyl-D-alanyl-D-alanine; Undecaprenyl-diphospho-N-acetylmuramoyl-(N-acetylglucosamine)-L-alanyl-D-glutamyl-meso-2,6-diaminopimeloyl-D-alanyl-D-alanine; Undecaprenyl-diphospho-N-acetylmuramoyl-(N-acetylglucosamine)-L-alanyl-D-isoglutaminyl-L-lysyl-(glycyl)-D-alanyl-D-alanine; Undecaprenyl-diphospho-N-acetylmuramoyl-(N-acetylglucosamine)-L-alanyl-D-isoglutaminyl-L-lysyl-(glycyl)3-D-alanyl-D-alanine; Undecaprenyl-diphospho-N-acetylmuramoyl-(N-acetylglucosamine)-L-alanyl-gamma-D-glutamyl-L-lysyl-(L-alanyl-L-alanyl)-D-alanyl-D-alanine; Undecaprenyl-diphospho-N-acetylmuramoyl-(N-acetylglucosamine)-L-alanyl-gamma-D-glutamyl-L-lysyl-(L-alanyl)-D-alanyl-D-alanine; di-trans,poly-cis-Undecaprenyl phosphate; di-trans,poly-cis-Undecaprenol; UDP-N-acetyl-alpha-D-muramoyl-L-alanyl-L-glutamate

## Related pathways
- D-Amino acid metabolism; Amino sugar and nucleotide sugar metabolism; Terpenoid backbone biosynthesis
